# Cardiolipin Biosynthesis CL(i-14:0/i-16:0/18:2(9Z,11Z)/a-25:0) (SMP0062960, PW063919)

Organism: Homo sapiens
Category: Disease

## Summary
Cardiolipin (CL) is an important component of the inner mitochondrial membrane where it constitutes about 20% of the total lipid composition. It is essential for the optimal function of numerous enzymes that are involved in mitochondrial energy metabolism. (Wikipedia) Cardiolipin biosynthesis occurs mainly in the mitochondria, but there also exists an alternative synthesis route for CDP-diacylglycerol that takes place in the endoplasmic reticulum. This second route may supplement this pathway. All membrane-localized enzymes are coloured dark green in the image. First, dihydroxyacetone phosphate (or glycerone phosphate) from glycolysis is used by the cytosolic enzyme glycerol-3-phosphate dehydrogenase [NAD(+)] to synthesize sn-glycerol 3-phosphate. Second, the mitochondrial outer membrane enzyme glycerol-3-phosphate acyltransferase esterifies an acyl-group to the sn-1 position of sn-glycerol 3-phosphate to form 1-acyl-sn-glycerol 3-phosphate (lysophosphatidic acid or LPA). Third, the enzyme 1-acyl-sn-glycerol-3-phosphate acyltransferase converts LPA into phosphatidic acid (PA or 1,2-diacyl-sn-glycerol 3-phosphate) by esterifying an acyl-group to the sn-2 position of the glycerol backbone. PA is then transferred to the inner mitochondrial membrane to continue cardiolipin synthesis. Fourth, magnesium-dependent phosphatidate cytidylyltransferase catalyzes the conversion of PA into CDP-diacylglycerol. Fifth, CDP-diacylglycerol--glycerol-3-phosphate 3-phosphatidyltransferase synthesizes phosphatidylglycerophosphate (PGP). Sixth, phosphatidylglycerophosphatase and protein-tyrosine phosphatase dephosphorylates PGP to form phosphatidylglycerol (PG). Last, cardiolipin synthase catalyzes the synthesis of cardiolipin by transferring a phosphatidyl group from a second CDP-diacylglycerol to PG. It requires a divalent metal cation cofactor. Newly synthesized cardiolipins undergo remodeling, a process carried out by the enzyme tafazzin. A mutated tafazzin gene disrupts this post-synthetic remodeling and causes Barth syndrome (BTHS), an X-linked human disease (PMID: 16973164). BTHS patients seem to lack acyl specificity and consequently, many potential cardiolipin species can exist (PMID: 16226238).

## Reactions and transport
1. NADH + Dihydroxyacetone phosphate + Hydrogen Ion => NAD + Glycerol 3-phosphate; catalyst: Glycerol-3-phosphate dehydrogenase [NAD(+)], cytoplasmic (GPD1)
2. Isotetradecanoyl-CoA + Glycerol 3-phosphate => Coenzyme A + LPA(i-14:0/0:0); catalyst: Glycerol-3-phosphate acyltransferase 1, mitochondrial (GPAM)
3. LPA(i-14:0/0:0) + Isohexadecanoyl-CoA => Coenzyme A + PA(i-14:0/i-16:0); catalyst: 1-acyl-sn-glycerol-3-phosphate acyltransferase epsilon (AGPAT5)
4. Cytidine triphosphate + PA(i-14:0/i-16:0) => CDP-DG(i-14:0/i-16:0) + Pyrophosphate; catalyst: Phosphatidate cytidylyltransferase 2 (CDS2); EC 2.7.7.41
5. CDP-DG(i-14:0/i-16:0) + Glycerol 3-phosphate => Cytidine monophosphate + PGP(i-14:0/i-16:0); catalyst: CDP-diacylglycerol--glycerol-3-phosphate 3-phosphatidyltransferase, mitochondrial (PGS1); EC 2.7.8.5
6. Water + PGP(i-14:0/i-16:0) => PG(i-14:0/i-16:0) + Phosphate; catalyst: Phosphatidylglycerophosphatase and protein-tyrosine phosphatase 1 (PTPMT1)
7. CDP-DG(18:2(9Z,11Z)/a-25:0) + PG(i-14:0/i-16:0) => Cytidine monophosphate + CL(i-14:0/i-16:0/18:2(9Z,11Z)/a-25:0); catalyst: Cardiolipin synthase (CRLS1)

## Linked pathways
Glycolysis via Dihydroxyacetone phosphate

## Proteins
Phosphatidate cytidylyltransferase 2 (CDS2, O95674); Cardiolipin synthase (CRLS1, Q9UJA2); CDP-diacylglycerol--glycerol-3-phosphate 3-phosphatidyltransferase, mitochondrial (PGS1, Q32NB8); Glycerol-3-phosphate acyltransferase 1, mitochondrial (GPAM, Q9HCL2); Glycerol-3-phosphate dehydrogenase [NAD(+)], cytoplasmic (GPD1, P21695); Phosphatidylglycerophosphatase and protein-tyrosine phosphatase 1 (PTPMT1, Q8WUK0); 1-acyl-sn-glycerol-3-phosphate acyltransferase epsilon (AGPAT5, Q9NUQ2)

## Metabolites
CDP-DG(18:2(9Z,11Z)/a-25:0); CDP-DG(i-14:0/i-16:0); CL(i-14:0/i-16:0/18:2(9Z,11Z)/a-25:0); Coenzyme A; Cytidine monophosphate; Cytidine triphosphate; Dihydroxyacetone phosphate; Glycerol 3-phosphate; Hydrogen Ion; Isohexadecanoyl-CoA; Isotetradecanoyl-CoA; LPA(i-14:0/0:0); NAD; NADH; PA(i-14:0/i-16:0); PG(i-14:0/i-16:0); PGP(i-14:0/i-16:0); Phosphate; Pyrophosphate; Water

## References
PMID 16678169, PMID 21173190, PMID 22409430, PMID 18238778, PMID 16460752, PMID 24549054, PMID 7772607, PMID 14702039, PMID 17974005